One subsystem of AGORA 1.03 Lactobacillus johnsonii DPC 6026, a genome-scale metabolic model of Lactobacillus johnsonii DPC 6026: 11 reactions and 6 genes.

reaction | equation | compartment | EC | gene rule | PMID
dihydrofolate synthase | ATP + Dihydropteroate + L-glutamate(1-) -> ADP + 7,8-Dihydrofolate + H+ + phosphate | cytosol | 6.3.2.12, 6.3.2.17 | 909954.6.peg.1258 and 909954.6.peg.1258 | -
dihydrofolate reductase | 7,8-Dihydrofolate + NADP+ <-> Folate + NADPH | cytosol | - | 909954.6.peg.797 | -
Dihydrofolate Reductase | 7,8-Dihydrofolate + H+ + NADPH <-> NADP+ + 5,6,7,8-Tetrahydrofolate | cytosol | 1.5.1.3 | 909954.6.peg.797 | -
TetrahydrofolateL-glutamate gamma-ligase (ADP-forming) | ATP + L-glutamate(1-) + 5,6,7,8-Tetrahydrofolate -> ADP + H+ + phosphate + Tetrahydrofolyl-[Glu](2) | cytosol | 6.3.2.17 | 909954.6.peg.1258 and 909954.6.peg.1258 | -
Formate-Tetrahydrofolate Ligase | ATP + Formate + 5,6,7,8-Tetrahydrofolate -> 10-Formyltetrahydrofolate + ADP + phosphate | cytosol | - | 909954.6.peg.1022 | -
Folylpolyglutamate Synthetase (10Fthf) | 10-Formyltetrahydrofolate + ATP + 4 L-glutamate(1-) -> 10-formyltetrahydrofolate-[Glu](5) + ADP + 3 H2O + H+ + phosphate | cytosol | - | 909954.6.peg.1258 and 909954.6.peg.1258 | -
formyltetrahydrofolate deformylase | 10-Formyltetrahydrofolate + H2O -> Formate + H+ + 5,6,7,8-Tetrahydrofolate | cytosol | 3.5.1.10 | - | -
Methenyltetrahydrofolate Cyclohydrolase | H2O + 5,10-Methenyltetrahydrofolate <-> 10-Formyltetrahydrofolate + H+ | cytosol | 1.5.1.15, 3.5.4.9 | ((909954.6.peg.992 or 909954.6.peg.709) and (909954.6.peg.992 or 909954.6.peg.709)) or 909954.6.peg.1022 | -
5-Formethyltetrahydrofolate Cyclo-Ligase | 5-formyltetrahydrofolate(2-) + ATP -> ADP + 5,10-Methenyltetrahydrofolate + phosphate | cytosol | 6.3.3.2 | 909954.6.peg.1426 | -
Methylenetetrahydrofolate Dehydrogenase (NADP) | 5,10-Methylenetetrahydrofolate + NADP+ <-> 5,10-Methenyltetrahydrofolate + NADPH | cytosol | 1.5.1.5 | (909954.6.peg.992 or 909954.6.peg.709) and (909954.6.peg.992 or 909954.6.peg.709) | -
methylenetetrahydrofolate reductase NADPH2 | 5-Methyltetrahydrofolate + NADP+ <-> 2 H+ + 5,10-Methylenetetrahydrofolate + NADPH | cytosol | - | - | -

Genes: 909954.6.peg.797, 909954.6.peg.1258, 909954.6.peg.1426, 909954.6.peg.1022, 909954.6.peg.992, 909954.6.peg.709

Subsystem: Folate metabolism